1441379.3 (emmamglass/PATHGENN): Methane metabolism
Organism: Mycoplasmoides pneumoniae M29
5 reactions and 6 genes.
The model file names no subsystems; reactions are grouped by the subsystem or pathway that their identifiers have in BiGG, VMH, KEGG or MetaCyc, so a group may be only a fragment of its pathway.
Identifiers like anr:Ana3638_16390 are KEGG genes, often of other species, which seem to stand in for this genome's matching genes.

1. L-glutamate:coenzyme gamma-F420-2 (ADP-forming) (rxn16238_c), EC 6.3.2.32
   Coenzyme F420 + ATP + L-Glutamate => 5-O-({[(2S)-1-{[(1S)-1-carboxylato-4-{[(1S)-1-carboxylato-4-{[(1S)-1,3-dicarboxylatopropyl]amino}-4-oxobutyl]amino}-4-oxobutyl]amino}-1-oxopropan-2-yl]oxy}phosphinato)-1-deoxy-1-(8-hydroxy-2,4-dioxo-2H-pyrimido[4,5-b]quinolin-3-id-10(4H)-yl)-D-ribitol + ADP + Phosphate + H+  (cytosol)
   Genes: anr:Ana3638_16390 or pbut:DTO10_04465

2. Phosphofructokinase (rxn34257_c), EC 2.7.1.11
   ATP + D-fructose-6-phosphate <=> ADP + H+ + D-fructose-1,6-bisphosphate  (cytosol)
   Genes: mpn:MPN302

3. Fructose-Bisphosphate Aldolase, Putative (rxn31335_c), EC 4.1.2.13
   Glycerone-phosphate + Glyceraldehyde3-phosphate <=> D-fructose-1,6-bisphosphate  (cytosol)
   Genes: mpn:MPN025

4. 5,10-methylenetetrahydromethanopterin:glycine hydroxymethyltransferase (rxn15964_c), EC 2.1.2.-, 2.1.2.1
   H4MPT + L-Serine <=> 5,10-Methylenetetrahydromethanopterin + H2O + Glycine  (cytosol)
   Genes: mpn:MPN576

5. RXN-2962 (rxn38970_c), EC 1.-.-.-, 1.1.1.284
   S-(Hydroxymethyl)glutathione + NAD <=> S-Formylglutathione + NADH + H+  (cytosol)
   Genes: phb:HYN04_09505